Porphyrin and chlorophyll metabolism in Clostridiales bacterium 1_7_47FAA
Subsystem of 457421.0 (lanl/friendlyNets), a genome-scale metabolic model of Clostridiales bacterium 1_7_47FAA. It holds 28 reactions and 22 genes.
The model file names no subsystems; reactions are grouped by the subsystem or pathway that their identifiers have in BiGG, VMH, KEGG or MetaCyc, so a group may be only a fragment of its pathway.

reaction | equation | compartment | EC | gene rule | PMID
cobalt-precorrin-4 methyltransferase | S-Adenosyl-L-methionine + Cobalt-precorrin 4 <=> S-Adenosyl-homocysteine + Cobalt-precorrin 5 + H+ | cytosol | 2.1.1.133 | EEQ61530.1 | -
S-adenosyl-L-methionine:cobalt-precorrin-5B (C1)-methyltransferase | S-Adenosyl-L-methionine + Cobalt-precorrin 5B <=> Cobalt-precorrin 6 + S-Adenosyl-homocysteine + H+ | cytosol | 2.1.1.195 | EEQ61529.1 | -
rxn07588 | Cobalt-precorrin 6B + S-Adenosyl-L-methionine <=> Cobalt-precorrin 7 + S-Adenosyl-homocysteine + H+ | cytosol | 2.1.1.-, 2.1.1.132 | EEQ61531.1 | -
S-adenosyl-L-methionine:cobalt-factor-II C20-methyltransferase | S-Adenosyl-L-methionine + Cobalt-precorrin 2 <=> Cobalt-factor III + S-Adenosyl-homocysteine + H+ | cytosol | 2.1.1.151 | EEQ57322.1 | -
cobalt-precorrin 5A acylhydrolase | H2O + Cobalt-precorrin 5 <=> Cobalt-precorrin 5B + Acetaldehyde | cytosol | 3.7.1.12 | EEQ61528.1 | -
ATP:cob(I)yrinic acid-a,c-diamide Cobeta-adenosyltransferase | Cob(I)yrinate diamide + ATP + H+ => Triphosphate + Adenosyl cobyrinate diamide | cytosol | 2.5.1.17 | EEQ61591.1 or EEQ60366.1 | -
adenosylcobyric acid synthase (glutamine-hydrolysing) | 4 H2O + 4 ATP + 4 L-Glutamine + Adenosyl cobyrinate diamide => 4 ADP + 4 Phosphate + 4 L-Glutamate + 4 H+ + Adenosylcobyric acid | cytosol | 6.3.5.10 | EEQ61539.1 | -
L-Glutamate:tRNA(Glu) ligase (AMP-forming) | tRNA-Glu + ATP + L-Glutamate => L-Glutamyl-tRNA-Glu + PPi + AMP + H+ | cytosol | 6.1.1.17, 6.1.1.24 | EEQ60364.1 or EEQ60364.1 | -
adenosylcobyric acid:(R)-1-aminopropan-2-yl phosphate ligase | (R)-1-Aminopropan-2-yl phosphate + Adenosylcobyric acid + ATP => Adenosyl cobinamide phosphate + ADP + Phosphate + H+ | cytosol | 6.3.1.10 | EEQ61537.1 | -
Adenosyl cobinamide phosphate guanyltransferase | GTP + Adenosyl cobinamide phosphate => Adenosylcobinamide-GDP + PPi + H+ | cytosol | 2.7.7.62 | EEQ61534.1 | -
Adenosylcobalamin 5'-phosphate synthase | alpha-Ribazole + Adenosylcobinamide-GDP <=> Calomide + H+ + GMP | cytosol | 2.7.8.26 | EEQ61535.1 | -
adenosylcobyric acid:(R)-1-aminopropan-2-ol ligase (ADP-forming) | 1-Aminopropan-2-ol + ATP + Adenosylcobyric acid => ADP + Phosphate + H+ + Adenosyl cobinamide | cytosol | 6.3.1.10 | EEQ61537.1 | -
Adenosyl cobinamide kinase | Adenosyl cobinamide + ATP => ADP + H+ + Adenosyl cobinamide phosphate | cytosol | 2.7.1.156 | EEQ61534.1 | -
rxn04413 | GTP + Adenosyl cobinamide => GDP + H+ + Adenosyl cobinamide phosphate | cytosol | 2.7.1.156 | EEQ61534.1 | -
S-Adenosyl-L-methionine:uroporphyrin-III C-methyltransferase | Precorrin 2 + NAD <=> Sirohydrochlorin + NADH + 2 H+ | cytosol | 1.3.1.76 | EEQ61916.1 | -
sirohydrochlorin cobalt-lyase | Co2+ + Sirohydrochlorin <=> Cobalt-precorrin 2 + 2 H+ | cytosol | 4.99.1.3 | EEQ57328.1 or EEQ57329.1 | -
S-Adenosyl-L-methionine:uroporphyrin-III C-methyltransferase | Siroheme + 2 H+ <=> Sirohydrochlorin + Fe2+ | cytosol | 4.99.1.4 | EEQ61916.1 | -
L-threonine-O-3-phosphate carboxy-lyase | L-Threonine phosphate + H+ => CO2 + (R)-1-Aminopropan-2-yl phosphate | cytosol | 4.1.1.81 | EEQ61538.1 | -
precorrin-8X methylmutase | Cobalt-precorrin 8 + 2 H+ <=> Cobyrinate | cytosol | 5.4.1.2, 5.4.99.60 | EEQ61540.1 | -
cobyrinate:L-glutamine amido-ligase (ADP-forming) | 2 H2O + 2 ATP + 2 L-Glutamine + Cobyrinate => Cob(II)yrinate diamide + 2 ADP + 2 Phosphate + 2 L-Glutamate + 2 H+ | cytosol | 6.3.5.11 | EEQ61532.1 | -
S-Adenosyl-L-methionine:1-precorrin-6Y C5,15-methyltransferase (C-12-decarboxylating) | Precorrin 6B + 2 S-Adenosyl-L-methionine => Precorrin 8 + CO2 + 2 S-Adenosyl-homocysteine + 2 H+ | cytosol | 2.1.1.132 | EEQ61531.1 or EEQ61531.1 | -
ATP:cobinamide Cobeta-adenosyltransferase | Cobinamide + ATP + H+ => Triphosphate + Adenosyl cobinamide | cytosol | 2.5.1.17 | EEQ61591.1 or EEQ60366.1 | -
ATP:cob(I)alamin Co-beta-adenosyltransferase | ATP + Cbl => Calomide + Triphosphate | cytosol | 2.5.1.17 | EEQ61591.1 or EEQ60366.1 | -
Nicotinate-nucleotide:dimethylbenzimidazole phospho-D-ribosyltransferase | Dimethylbenzimidazole + Nicotinate ribonucleotide <=> H+ + Niacin + alpha-Ribazole 5'-phosphate | cytosol | 2.4.2.21 | EEQ61533.1 | -
alpha-ribazole 5-phosphate phosphatase | alpha-Ribazole 5'-phosphate + H2O => alpha-Ribazole + Phosphate | cytosol | 3.1.3.73 | EEQ56387.1 | -
5-aminolevulinate hydro-lyase (adding 5-aminolevulinate and cyclizing; porphobilinogen-forming) | 2 5-Aminolevulinate => 2 H2O + H+ + Porphobilinogen | cytosol | 4.2.1.24 | - | -
porphobilinogen:(4-[2-carboxyethyl]-3-[carboxymethyl]pyrrol-2-yl)methyltransferase (hydrolysing) | 4 Porphobilinogen + H2O => Hydroxymethylbilane + 4 NH3 | cytosol | 2.5.1.61, 4.3.1.8 | EEQ61915.1 | -
Hydroxymethylbilane hydro-lyase(cyclizing) | Hydroxymethylbilane <=> UroporphyrinogenIII + H2O | cytosol | 4.2.1.75 | EEQ61914.1 | -